Triacylglycerol Degradation TG(20:1(13Z)/22:1(13Z)/18:1(9Z)) (SMP0013897, PW014761)

Organism: Arabidopsis thaliana
Category: Metabolite Pathway / Metabolic

Summary
In higher plants, the primary seed storage reserve is triacylglycerol rather than carbohydrates. Thus, triacylglycerol degradation is an important pathway from which plants obtain energy for growth. First, triacylglycerol lipase, an enzyme localized to the oil body (storage vacuole) membrane, catalyzes the conversion of a triglyceride into a 1,2-diglyceride. Second, the predicted enzyme diglyceride lipase (coloured orange in the image) is theorized to catalyze the conversion of a 1,2-diglyceride iinto a 2-acylglycerol. Third, a 2-acylglycerol is spontaneously converted into a 1-monoglyceride. Fourth, acylhydrolase catalyzes the conversion of a 1-monoglyceride into glycerol. Fifth, glycerol kinase catalyzes the conversion of glycerol into glycerol 3-phosphate. Sixth, glycerol-3-phosphate dehydrogenase (coloured dark green in the image), localized to the mitochondrial inner membrane, catalyzes the conversion of glycerol 3-phosphate into glycerone phosphate.

Steps
1. Water + TG(20:1(13Z)/22:1(13Z)/18:1(9Z)) => DG(20:1(13Z)/22:1(13Z)/0:0) + Oleic acid + Hydrogen Ion; enzyme: triacylglycerol lipase (SDP1); EC 3.1.1.3
2. Water + DG(20:1(13Z)/22:1(13Z)/0:0) => MG(0:0/22:1(13Z)/0:0) + Hydrogen Ion + Paullinic acid; enzyme: diglyceride lipase (?); EC 3.1.1.34/3.1.1.79
3. MG(0:0/22:1(13Z)/0:0) => MG(22:1(13Z)/0:0/0:0); spontaneous
4. Water + MG(22:1(13Z)/0:0/0:0) => Glycerol + Hydrogen Ion + Erucic acid; enzyme: acylhydrolase (DSEL); EC 3.1.1.23
5. Glycerol + Adenosine triphosphate <=> Adenosine diphosphate + Hydrogen Ion + Glycerol 3-phosphate; enzyme: glycerol kinase (NHO1); EC 2.7.1.30
6. Transport: Glycerol 3-phosphate [Cytosol] => Glycerol 3-phosphate [Mitochondrial Inner Membrane]; transporter: glycerol 3-phosphate transporter (?)
7. Glycerol 3-phosphate + an electron-transfer quinone => Glycerone phosphate + electron-transfer quinol; enzyme: glycerol-3-phosphate dehydrogenase (SDP6); EC 1.1.5.3

Linked pathways
diacylglycerol and triacylglycerol biosynthesis via TG(20:1(13Z)/22:1(13Z)/18:1(9Z))

Proteins
glycerol kinase (NHO1, Q9M8L4); acylhydrolase (DSEL, O49523); glycerol 3-phosphate transporter (?, Z0Z000); glycerol-3-phosphate dehydrogenase (SDP6, Q9SS48); diglyceride lipase (?, Z0Z000); triacylglycerol lipase (SDP1, Q9LZA6)

Metabolites
Adenosine diphosphate; Adenosine triphosphate; DG(20:1(13Z)/22:1(13Z)/0:0); Erucic acid; Glycerol; Glycerol 3-phosphate; Glycerone phosphate; Hydrogen Ion; MG(0:0/22:1(13Z)/0:0); MG(22:1(13Z)/0:0/0:0); Oleic acid; Paullinic acid; TG(20:1(13Z)/22:1(13Z)/18:1(9Z)); Water; an electron-transfer quinone; electron-transfer quinol

References
PMID 22303259, PMID 21477884, PMID 14756771, PMID 12586344, PMID 11130712, PMID 27862469, PMID 11130713